1144317.0 (lanl/friendlyNets): Phosphonate and phosphinate metabolism
Organism: Acidovorax sp. CF316
3 reactions and 6 genes.
The model file names no subsystems; reactions are grouped by the subsystem or pathway that their identifiers have in BiGG, VMH, KEGG or MetaCyc, so a group may be only a fragment of its pathway.

reaction | equation | compartment | EC | gene rule | PMID
rxn00537_c0: 2-Phosphonoacetaldehyde phosphonohydrolase | Phosphonoacetaldehyde + H2O → Phosphate + H+ + Acetaldehyde | cytosol | 3.11.1.1 | EJE50077.1 | -
rxn26456_c0: ATP:methylphosphonate 5-triphosphoribosyltransferase | (methyl)phosphonate + ATP → RPnTP + Adenine | cytosol | 2.7.8.37 | EJE48448.1 or EJE48450.1 or EJE48449.1 or EJE48444.1 | -
rxn26457_c0: RXN0-6733 | H2O + RPnTP → 1-O-(methylphosphinato)-5-O-phosphonato-alpha-D-ribofuranose + PPi + 2 H+ | cytosol | 3.6.1.63 | EJE48443.1 | -

Genes: EJE50077.1, EJE48448.1, EJE48450.1, EJE48449.1, EJE48444.1, EJE48443.1